Cardiolipin Biosynthesis CL(20:5(5Z,8Z,11Z,14Z,17Z)/14:0/22:5(7Z,10Z,13Z,16Z,19Z)/20:4(5Z,8Z,11Z,14Z)) (SMP0673133)

Organism: Rattus norvegicus
Category: Metabolite Pathway / Metabolic

Description:
Cardiolipin (CL) is an important component of the inner mitochondrial membrane where it constitutes about 20% of the total lipid composition. It is essential for the optimal function of numerous enzymes that are involved in mitochondrial energy metabolism (Wikipedia). Cardiolipin biosynthesis occurs mainly in the mitochondria, but there also exists an alternative synthesis route for CDP-diacylglycerol that takes place in the endoplasmic reticulum. This second route may supplement this pathway. All membrane-localized enzymes are coloured dark green in the image. First, dihydroxyacetone phosphate (or glycerone phosphate) from glycolysis is used by the cytosolic enzyme glycerol-3-phosphate dehydrogenase [NAD(+)] to synthesize sn-glycerol 3-phosphate. Second, the mitochondrial outer membrane enzyme glycerol-3-phosphate acyltransferase esterifies an acyl-group to the sn-1 position of sn-glycerol 3-phosphate to form 1-acyl-sn-glycerol 3-phosphate (lysophosphatidic acid or LPA). Third, the enzyme 1-acyl-sn-glycerol-3-phosphate acyltransferase converts LPA into phosphatidic acid (PA or 1,2-diacyl-sn-glycerol 3-phosphate) by esterifying an acyl-group to the sn-2 position of the glycerol backbone. PA is then transferred to the inner mitochondrial membrane to continue cardiolipin synthesis. Fourth, magnesium-dependent phosphatidate cytidylyltransferase catalyzes the conversion of PA into CDP-diacylglycerol. Fifth, CDP-diacylglycerol--glycerol-3-phosphate 3-phosphatidyltransferase synthesizes phosphatidylglycerophosphate (PGP). Sixth, phosphatidylglycerophosphatase and protein-tyrosine phosphatase dephosphorylates PGP to form phosphatidylglycerol (PG). Last, cardiolipin synthase catalyzes the synthesis of cardiolipin by transferring a phosphatidyl group from a second CDP-diacylglycerol to PG. It requires a divalent metal cation cofactor.

References:
PMID 15057822, PMID 22673903, PMID 15489334, PMID 15632090